Steroid biosynthesis in Catenulispora acidiphila (strain DSM 44928 / NRRL B-24433 / NBRC 102108 / JCM 14897)
Subsystem of Path2Models BMID000000141740, a genome-scale metabolic model of Catenulispora acidiphila (strain DSM 44928 / NRRL B-24433 / NBRC 102108 / JCM 14897). It holds 2 reactions and 2 genes.
The model assigns no subsystems; reactions are grouped by the KEGG pathway of their KEGG reaction, so a group may be only a fragment of its pathway. Arrows are two-way because the pipeline did not curate directions.

1. farnesyl-diphosphate:farnesyl-diphosphate farnesyltransferase (MNXR59177_i), EC 2.5.1.-, 2.5.1.103, 2.5.1.21, 2.5.1.96
   2 Farnesyl diphosphate <=> diphosphate(3-) + presqualene diphosphate  (intracellular)
   Genes: MetaCyc_GI6Z_6707_MONOMER or MetaCyc_GI6Z_6708_MONOMER

2. presqualene-diphosphate diphosphate-lyase (reducing, squalene-forming) (MNXR8602_i), EC 1.3.1.-, 1.3.1.96, 2.5.1.21
   H(+) + presqualene diphosphate + NADPH <=> diphosphate(3-) + squalene + NADP(+)  (intracellular)
   Genes: MetaCyc_GI6Z_6707_MONOMER or MetaCyc_GI6Z_6708_MONOMER